# Phenylalanine metabolism - Brachybacterium sp. GU-2
KEGG pathway brac00360
Organism: Brachybacterium sp. GU-2 (Prokaryotes > Bacteria > Actinomycetota > Brachybacterium)
The steps and any description are KEGG's general ones. This genome's genes are matched to them by orthology.
Class: Metabolism > Amino acid metabolism

## Reactions
trans-Cinnamate => cis-3-(3-Carboxyethenyl)-3,5-cyclohexadiene-1,2-diol. trans-Cinnamate + Oxygen + NADH + H+ <=> cis-3-(3-Carboxyethenyl)-3,5-cyclohexadiene-1,2-diol + NAD+ (R06783, EC 1.14.12.19). Catalysed by 3-phenylpropionate/trans-cinnamate dioxygenase ferredoxin reductase component: RBL05_04650; 3-phenylpropionate/trans-cinnamate dioxygenase ferredoxin component: RBL05_05540.
(3S)-3-Hydroxyadipyl-CoA => 3-Oxoadipyl-CoA. (3S)-3-Hydroxyadipyl-CoA + NAD+ <=> 3-Oxoadipyl-CoA + NADH + H+ (R06941, EC 1.1.1.157). Catalysed by 3-hydroxybutyryl-CoA dehydrogenase: RBL05_15065.
Phenylpropanoate => cis-3-(Carboxy-ethyl)-3,5-cyclo-hexadiene-1,2-diol. Phenylpropanoate + Oxygen + NADH + H+ <=> cis-3-(Carboxy-ethyl)-3,5-cyclo-hexadiene-1,2-diol + NAD+ (R06782, EC 1.14.12.19). Catalysed by 3-phenylpropionate/trans-cinnamate dioxygenase ferredoxin reductase component: RBL05_04650; 3-phenylpropionate/trans-cinnamate dioxygenase ferredoxin component: RBL05_05540.
Phenylpyruvate <=> L-Phenylalanine. L-Phenylalanine + 2-Oxoglutarate <=> Phenylpyruvate + L-Glutamate (R00694, EC 2.6.1.1, 2.6.1.9). Catalysed by aspartate aminotransferase: RBL05_10725; histidinol-phosphate aminotransferase: RBL05_09710, RBL05_11930.
